One subsystem of Lactobacillus curvatus strain MRS6 (Tjmoutinho/Lactobacillus), a genome-scale metabolic model of Latilactobacillus curvatus: 41 reactions and 36 genes.
The model file names no subsystems; reactions are grouped by the subsystem or pathway that their identifiers have in BiGG, VMH, KEGG or MetaCyc, so a group may be only a fragment of its pathway.

1. ATP phosphohydrolase (protein-secreting), EC 3.6.1.15, 3.6.1.3, 3.6.1.5
   H2O + ATP → ADP + Phosphate + H+  (cytosol)
   Genes: 28038__SBML_DOT1SBML_DOT__peg_._1994 or 28038__SBML_DOT1SBML_DOT__peg_._351

2. guanosine-3',5'-bis(diphosphate) 3'-diphosphohydrolase, EC 3.1.7.2
   H2O + Guanosine 3',5'-bis(diphosphate) → PPi + GDP  (cytosol)
   Genes: 28038__SBML_DOT1SBML_DOT__peg_._1362

3. ATP:AMP phosphotransferase, EC 2.7.4.3
   ATP + AMP + H+ ⇌ 2 ADP  (cytosol)
   Genes: 28038__SBML_DOT1SBML_DOT__peg_._242

4. 2'-Deoxyguanosine 5'-triphosphate:oxydized-thioredoxin 2'-oxidoreductase, EC 1.17.4.2
   GTP + trdrd → H2O + dGTP + trdox  (cytosol)
   Genes: 28038__SBML_DOT1SBML_DOT__peg_._565

5. ATP:deoxyguanosine 5'-phosphotransferase, EC 2.7.1.113
   ATP + Deoxyguanosine ⇌ ADP + H+ + dGMP  (cytosol)
   Genes: (28038__SBML_DOT1SBML_DOT__peg_._188 and 28038__SBML_DOT1SBML_DOT__peg_._188) or 28038__SBML_DOT1SBML_DOT__peg_._188

6. ATP:(d)GMP phosphotransferase, EC 2.7.4.12, 2.7.4.8
   ATP + H+ + dGMP ⇌ ADP + dGDP  (cytosol)
   Genes: 28038__SBML_DOT1SBML_DOT__peg_._1408 or 28038__SBML_DOT1SBML_DOT__peg_._1408

7. Adenosine ribohydrolase, EC 3.2.2.1, 3.2.2.7, 3.2.2.8
   H2O + Adenosine ⇌ D-Ribose + Adenine  (cytosol)
   Genes: 28038__SBML_DOT1SBML_DOT__peg_._1525 or 28038__SBML_DOT1SBML_DOT__peg_._1770

8. Xanthosine ribohydrolase, EC 3.2.2.1, 3.2.2.8
   H2O + Xanthosine ⇌ D-Ribose + XAN  (cytosol)
   Genes: 28038__SBML_DOT1SBML_DOT__peg_._1525 or 28038__SBML_DOT1SBML_DOT__peg_._1770

9. Inosine ribohydrolase, EC 3.2.2.1, 3.2.2.2, 3.2.2.8
   H2O + Inosine ⇌ D-Ribose + HYXN  (cytosol)
   Genes: 28038__SBML_DOT1SBML_DOT__peg_._1525 or 28038__SBML_DOT1SBML_DOT__peg_._1770

10. Guanosine ribohydrolase, EC 3.2.2.1, 3.2.2.8
   H2O + Guanosine ⇌ D-Ribose + Guanine  (cytosol)
   Genes: 28038__SBML_DOT1SBML_DOT__peg_._1525 or 28038__SBML_DOT1SBML_DOT__peg_._1770

11. GMP:diphosphate 5-phospho-alpha-D-ribosyltransferase, EC 2.4.2.22, 2.4.2.7, 2.4.2.8
   PRPP + Guanine → PPi + H+ + GMP  (cytosol)
   Genes: 28038__SBML_DOT1SBML_DOT__peg_._424

12. inosine-5'-phosphate:NADP+ oxidoreductase (aminating), EC 1.6.6.8, 1.7.1.7
   NADPH + 2 H+ + GMP → NADP + NH3 + IMP  (cytosol)
   Genes: 28038__SBML_DOT1SBML_DOT__peg_._1581

13. IMP:L-aspartate ligase (GDP-forming), EC 6.3.4.4
   GTP + L-Aspartate + IMP → Phosphate + GDP + 2 H+ + Adenylosuccinate  (cytosol)
   Genes: 28038__SBML_DOT1SBML_DOT__peg_._68

14. N6-(1,2-dicarboxyethyl)AMP AMP-lyase (fumarate-forming), EC 4.3.2.2
   Adenylosuccinate ⇌ AMP + Fumarate  (cytosol)
   Genes: (28038__SBML_DOT1SBML_DOT__peg_._1436 or 28038__SBML_DOT1SBML_DOT__peg_._467) or (28038__SBML_DOT1SBML_DOT__peg_._1436 or 28038__SBML_DOT1SBML_DOT__peg_._467)

15. 1-(5'-Phosphoribosyl)-5-amino-4-(N-succinocarboxamide)-imidazole AMP-lyase, EC 4.3.2.2
   SAICAR ⇌ H+ + Fumarate + AICAR  (cytosol)
   Genes: (28038__SBML_DOT1SBML_DOT__peg_._1436 or 28038__SBML_DOT1SBML_DOT__peg_._467) or (28038__SBML_DOT1SBML_DOT__peg_._1436 or 28038__SBML_DOT1SBML_DOT__peg_._467)

16. 10-Formyltetrahydrofolate:5'-phosphoribosyl-5-amino-4-imidazolecarboxamide formyltransferase, EC 2.1.2.3
   10-Formyltetrahydrofolate + AICAR ⇌ Tetrahydrofolate + FAICAR  (cytosol)
   Genes: 28038__SBML_DOT1SBML_DOT__peg_._1428 and 28038__SBML_DOT1SBML_DOT__peg_._1428

17. 10-Formyltetrahydrofolate:5'-phosphoribosylglycinamide formyltransferase, EC 2.1.2.2
   10-Formyltetrahydrofolate + GAR ⇌ H+ + Tetrahydrofolate + N-Formyl-GAR  (cytosol)
   Genes: 28038__SBML_DOT1SBML_DOT__peg_._1429 or 28038__SBML_DOT1SBML_DOT__peg_._1429

18. 5'-Phosphoribosylformylglycinamide:L-glutamine amido-ligase (ADP-forming), EC 6.3.5.3
   H2O + ATP + L-Glutamine + N-Formyl-GAR → ADP + Phosphate + L-Glutamate + H+ + 5'-Phosphoribosylformylglycinamidine  (cytosol)
   Genes: 28038__SBML_DOT1SBML_DOT__peg_._1432 and 28038__SBML_DOT1SBML_DOT__peg_._1433 and 28038__SBML_DOT1SBML_DOT__peg_._1434

19. 2-(Formamido)-N1-(5-phosphoribosyl)acetamidine cyclo-ligase (ADP-forming), EC 6.3.3.1
   ATP + 5'-Phosphoribosylformylglycinamidine ⇌ ADP + Phosphate + H+ + AIR  (cytosol)
   Genes: 28038__SBML_DOT1SBML_DOT__peg_._1430 or 28038__SBML_DOT1SBML_DOT__peg_._1430

20. IMP 1,2-hydrolase (decyclizing), EC 2.1.2.3, 3.5.4.10
   H2O + IMP ⇌ FAICAR  (cytosol)
   Genes: 28038__SBML_DOT1SBML_DOT__peg_._1428 and 28038__SBML_DOT1SBML_DOT__peg_._1428

21. IMP:NAD+ oxidoreductase, EC 1.1.1.205
   H2O + NAD + IMP ⇌ NADH + H+ + XMP  (cytosol)
   Genes: 28038__SBML_DOT1SBML_DOT__peg_._1755

22. Xanthosine-5'-phosphate:L-glutamine amido-ligase (AMP-forming), EC 6.3.5.2
   H2O + ATP + L-Glutamine + XMP → PPi + AMP + L-Glutamate + 3 H+ + GMP  (cytosol)

23. ATP:GMP phosphotransferase, EC 2.7.4.8
   ATP + H+ + GMP ⇌ ADP + GDP  (cytosol)
   Genes: 28038__SBML_DOT1SBML_DOT__peg_._1408 or 28038__SBML_DOT1SBML_DOT__peg_._1408

24. Guanine aminohydrolase, EC 3.5.4.3
   H2O + H+ + Guanine → NH3 + XAN  (cytosol)
   Genes: 28038__SBML_DOT1SBML_DOT__peg_._1727 or 28038__SBML_DOT1SBML_DOT__peg_._1728

25. XMP:pyrophosphate phosphoribosyltransferase, EC 2.4.2.22, 2.4.2.8
   PRPP + XAN → PPi + H+ + XMP  (cytosol)
   Genes: 28038__SBML_DOT1SBML_DOT__peg_._424 or 28038__SBML_DOT1SBML_DOT__peg_._465

26. IMP:diphosphate phospho-D-ribosyltransferase, EC 2.4.2.8
   PRPP + HYXN → PPi + H+ + IMP  (cytosol)
   Genes: 28038__SBML_DOT1SBML_DOT__peg_._424

27. Adenine aminohydrolase, EC 3.5.4.2
   H2O + H+ + Adenine ⇌ NH3 + HYXN  (cytosol)
   Genes: 28038__SBML_DOT1SBML_DOT__peg_._326

28. AMP:diphosphate phospho-D-ribosyltransferase, EC 2.4.2.7, 2.4.2.8
   PRPP + Adenine → PPi + AMP + H+  (cytosol)
   Genes: 28038__SBML_DOT1SBML_DOT__peg_._818

29. 5-phosphoribosylamine:diphosphate phospho-alpha-D-ribosyltransferase (glutamate-amidating), EC 2.4.2.14
   H2O + L-Glutamine + PRPP → PPi + L-Glutamate + H+ + 5-Phosphoribosylamine  (cytosol)
   Genes: 28038__SBML_DOT1SBML_DOT__peg_._1431

30. 5-Phospho-D-ribosylamine:glycine ligase (ADP-forming), EC 6.3.4.13
   ATP + Glycine + 5-Phosphoribosylamine → ADP + Phosphate + H+ + GAR  (cytosol)
   Genes: 28038__SBML_DOT1SBML_DOT__peg_._1427

31. 1-(5-Phosphoribosyl)-5-amino-4-carboxyimidazole:L-aspartate ligase (ADP-forming), EC 6.3.2.6
   ATP + L-Aspartate + 5'-Phosphoribosyl-4-carboxy-5-aminoimidazole → ADP + Phosphate + H+ + SAICAR  (cytosol)
   Genes: 28038__SBML_DOT1SBML_DOT__peg_._1435 or 28038__SBML_DOT1SBML_DOT__peg_._1430

32. ADPribose ribophosphohydrolase, EC 3.6.1.-, 3.6.1.13, 3.6.1.21
   H2O + ADPribose → AMP + 2 H+ + ribose-5-phosphate  (cytosol)
   Genes: 28038__SBML_DOT1SBML_DOT__peg_._1316

33. ATP:deoxyadenosine 5'-phosphotransferase, EC 2.7.1.76
   ATP + Deoxyadenosine ⇌ ADP + H+ + dAMP  (cytosol)
   Genes: 28038__SBML_DOT1SBML_DOT__peg_._188 and 28038__SBML_DOT1SBML_DOT__peg_._188

34. ATP:dAMP phosphotransferase, EC 2.7.4.11, 2.7.4.3
   ATP + H+ + dAMP ⇌ ADP + dADP  (cytosol)
   Genes: 28038__SBML_DOT1SBML_DOT__peg_._242

35. 2'-Deoxyadenosine 5'-diphosphate:oxidized-thioredoxin 2'-oxidoreductase, EC 1.17.4.1
   ADP + trdrd → H2O + dADP + trdox  (cytosol)
   Genes: 28038__SBML_DOT1SBML_DOT__peg_._1134 and 28038__SBML_DOT1SBML_DOT__peg_._1135 and 28038__SBML_DOT1SBML_DOT__peg_._23

36. ATP:GTP 3'-diphosphotransferase, EC 2.7.6.5
   ATP + GTP ⇌ AMP + 2 H+ + Guanosine 5'-triphosphate,3'-diphosphate  (cytosol)
   Genes: 28038__SBML_DOT1SBML_DOT__peg_._1362 or 28038__SBML_DOT1SBML_DOT__peg_._581

37. ATP:adenosine 5'-phosphotransferase, EC 2.7.1.20, 2.7.1.74
   ATP + Adenosine ⇌ ADP + AMP + H+  (cytosol)
   Genes: 28038__SBML_DOT1SBML_DOT__peg_._615

38. 2'-Deoxyguanosine 5'-diphosphate:oxidized-thioredoxin 2'-oxidoreductase, EC 1.17.4.1
   GDP + trdrd → H2O + dGDP + trdox  (cytosol)
   Genes: 28038__SBML_DOT1SBML_DOT__peg_._1134 and 28038__SBML_DOT1SBML_DOT__peg_._1135 and 28038__SBML_DOT1SBML_DOT__peg_._23

39. 5-Hydroxyisourate amidohydrolase, EC 3.5.2.17
   H2O + 5-Hydroxyisourate → H+ + 5-Hydroxy-2-oxo-4-ureido-2,5-dihydro-1H-imidazole-5-carboxylate  (cytosol)
   Genes: 28038__SBML_DOT1SBML_DOT__peg_._1147

40. rxn04457
   5-Hydroxy-2-oxo-4-ureido-2,5-dihydro-1H-imidazole-5-carboxylate → CO2 + (R)-Allantoin  (cytosol)

41. 2'-Deoxyadenosine 5'-triphosphate:oxydized-thioredoxin 2'-oxidoreductase, EC 1.17.4.2
   ATP + trdrd → H2O + dATP + trdox  (cytosol)
   Genes: 28038__SBML_DOT1SBML_DOT__peg_._565

Genes: 28038__SBML_DOT1SBML_DOT__peg_._424, 28038__SBML_DOT1SBML_DOT__peg_._1994, 28038__SBML_DOT1SBML_DOT__peg_._351, 28038__SBML_DOT1SBML_DOT__peg_._1436, 28038__SBML_DOT1SBML_DOT__peg_._467, 28038__SBML_DOT1SBML_DOT__peg_._1362, 28038__SBML_DOT1SBML_DOT__peg_._1581, 28038__SBML_DOT1SBML_DOT__peg_._242, 28038__SBML_DOT1SBML_DOT__peg_._326, 28038__SBML_DOT1SBML_DOT__peg_._565, 28038__SBML_DOT1SBML_DOT__peg_._188, 28038__SBML_DOT1SBML_DOT__peg_._1525, 28038__SBML_DOT1SBML_DOT__peg_._1770, 28038__SBML_DOT1SBML_DOT__peg_._818, 28038__SBML_DOT1SBML_DOT__peg_._1431, 28038__SBML_DOT1SBML_DOT__peg_._68, 28038__SBML_DOT1SBML_DOT__peg_._1408, 28038__SBML_DOT1SBML_DOT__peg_._1435, 28038__SBML_DOT1SBML_DOT__peg_._1430, 28038__SBML_DOT1SBML_DOT__peg_._465, 28038__SBML_DOT1SBML_DOT__peg_._1428, 28038__SBML_DOT1SBML_DOT__peg_._1316, 28038__SBML_DOT1SBML_DOT__peg_._1427, 28038__SBML_DOT1SBML_DOT__peg_._1134, 28038__SBML_DOT1SBML_DOT__peg_._1135, 28038__SBML_DOT1SBML_DOT__peg_._23, 28038__SBML_DOT1SBML_DOT__peg_._581, 28038__SBML_DOT1SBML_DOT__peg_._1755, 28038__SBML_DOT1SBML_DOT__peg_._1432, 28038__SBML_DOT1SBML_DOT__peg_._1433, 28038__SBML_DOT1SBML_DOT__peg_._1434, 28038__SBML_DOT1SBML_DOT__peg_._615, 28038__SBML_DOT1SBML_DOT__peg_._1147, 28038__SBML_DOT1SBML_DOT__peg_._1727, 28038__SBML_DOT1SBML_DOT__peg_._1728, 28038__SBML_DOT1SBML_DOT__peg_._1429

Subsystem: Purine metabolism